AGORA2 Escherichia coli H120: Glutathione metabolism
Organism: Escherichia coli H120
12 reactions and 25 genes.

reaction | equation | compartment | EC | gene rule | PMID
Alanyl Aminopeptidase (Cys-Gly) | L-cysteinylglycine + H2O → L-cysteine + Glycine | cytosol | 3.4.11.1, 3.4.11.2, 3.4.11.23, 3.4.13.-, 3.4.13.18 | (WP_001018194.1 or EREG_RS09830) or EREG_RS11415 or EREG_RS05860 or EREG_RS17215 or EREG_RS09410 or EREG_RS16700 or (EREG_RS05240 or WP_000133582.1) or (EREG_RS16700 or EREG_RS10975) | -
Gamma-Glutamylcysteine Synthetase | ATP + L-cysteine + L-glutamate → ADP + gamma-L-Glutamyl-L-cysteine + H+ + phosphate | cytosol | 6.3.2.2 | WP_001130618.1 or WP_000611802.1 or EREG_RS13140 | -
Glutathione Synthetase | ATP + gamma-L-Glutamyl-L-cysteine + Glycine → ADP + Reduced glutathione + H+ + phosphate | cytosol | 6.3.2.3 | EREG_RS14465 or WP_000593273.1 | -
Glutathione: 15-HPETE oxidoreductase | 15(S)-HPETE(1-) + 2 Reduced glutathione ⇌ Oxidized glutathione + H2O + (15S)-15-Hydroxy-5,8,11-cis-13-trans-eicosatetraenoate | cytosol | - | WP_001154187.1 or EREG_RS21175 | -
glutathione disulfide reductase | 2 Reduced glutathione + NADP+ ⇌ Oxidized glutathione + H+ + NADPH | cytosol | 1.8.1.7 | WP_000160808.1 or EREG_RS04445 | -
Glutathione Peroxidase | 2 Reduced glutathione + Hydrogen peroxide → Oxidized glutathione + 2 H2O | cytosol | 1.11.1.9 | (EREG_RS21175 or WP_001154187.1) or (WP_001154187.1 or EREG_RS21175) | -
Glutathione:poly(4-glutamyl-cysteinyl)glycine 4-glutamylcysteinyltransferase | (gamma-Glutamylcysteine)n-glycine + Reduced glutathione ⇌ [Glu(-Cys)]n+1-Gly + Glycine | cytosol | - | WP_000595074.1 | -
5-Oxoproline Amidohydrolase (ATP-Hydrolysing) (Ir) | 5-oxoprolinate + ATP + 2 H2O → ADP + L-glutamate + H+ + phosphate | cytosol | 3.5.2.9 | EREG_RS14430 or WP_000105566.1 | -
(5-Glutamyl)-peptide:amino-acid 5-glutamyltransferase | L-3-Cyanoalanine + L-glutamate + H+ ⇌ gamma-Glutamyl-beta-cyanoalanine + H2O | cytosol | 2.3.2.2 | EREG_RS04190 | -
(5-Glutamyl)-peptide:amino-acid 5-glutamyltransferase | L-3-Cyanoalanine + L-glutamate + 2 H+ → gamma-Glutamyl-3-aminopropiononitrile + CO2 + H2O | cytosol | 2.3.2.2 | EREG_RS04190 | -
Gamma-glutamyltransferase | L-cysteinylglycine + L-glutamate → Reduced glutathione + H2O | cytosol | 2.3.2.2 | EREG_RS04190 | -
trypanothione:hydroperoxide oxidoreductase | N1,N8-Bis(glutathionyl)spermidine + Hydroperoxide ⇌ H2O + ROH + Trypanothione disulfide | cytosol | - | WP_000152306.1 or WP_001068682.1 | -